One subsystem of Lactobacillus plantarum strain RI-011 (Tjmoutinho/Lactobacillus), a genome-scale metabolic model of Lactiplantibacillus plantarum: 42 reactions and 39 genes.
The model file names no subsystems; reactions are grouped by the subsystem or pathway that their identifiers have in BiGG, VMH, KEGG or MetaCyc, so a group may be only a fragment of its pathway.

1. ATP:CMP phosphotransferase, EC 2.7.4.14, 2.7.4.25
   ATP + CMP + H+ ⇌ ADP + CDP  (cytosol)
   Genes: 1590_._360_._peg_._822

2. 2'-Deoxycytidine diphosphate:oxidized-thioredoxin 2'-oxidoreductase, EC 1.17.4.1
   CDP + trdrd → H2O + dCDP + trdox  (cytosol)
   Genes: 1590_._360_._peg_._172 and 1590_._360_._peg_._173 and 1590_._360_._peg_._255

3. ATP:dCDP phosphotransferase, EC 2.7.4.6
   ATP + dCDP ⇌ ADP + dCTP  (cytosol)
   Genes: 1590_._360_._peg_._2452

4. ATP:dCMP phosphotransferase, EC 2.7.4.14, 2.7.4.25
   ATP + H+ + dCMP ⇌ ADP + dCDP  (cytosol)
   Genes: 1590_._360_._peg_._822

5. NADPH:oxidized-thioredoxin oxidoreductase, EC 1.6.4.5, 1.8.1.9
   NADPH + H+ + trdox ⇌ NADP + trdrd  (cytosol)
   Genes: 1590_._360_._peg_._1714 or 1590_._360_._peg_._33

6. 2'-Deoxyuridine 5'-triphosphate:oxydized-thioredoxin 2'-oxidoreductase, EC 1.17.4.2
   CTP + trdrd → H2O + dCTP + trdox  (cytosol)
   Genes: 1590_._360_._peg_._987

7. 2'-Deoxyuridine 5'-triphosphate:oxydized-thioredoxin 2'-oxidoreductase, EC 1.17.4.2
   UTP + trdrd → H2O + dUTP + trdox  (cytosol)
   Genes: 1590_._360_._peg_._987

8. ATP:dUDP phosphotransferase, EC 2.7.4.6
   ATP + dUDP ⇌ ADP + dUTP  (cytosol)
   Genes: 1590_._360_._peg_._2452

9. dUTP nucleotidohydrolase, EC 3.6.1.19, 3.6.1.23
   H2O + dUTP → PPi + 2 H+ + dUMP  (cytosol)
   Genes: 1590_._360_._peg_._148 or 1590_._360_._peg_._2200

10. ATP:deoxyuridine 5'-phosphotransferase, EC 2.7.1.21
   ATP + Deoxyuridine ⇌ ADP + H+ + dUMP  (cytosol)
   Genes: 1590_._360_._peg_._1812

11. ATP:dUMP phosphotransferase, EC 2.7.4.4, 2.7.4.9
   ATP + H+ + dUMP ⇌ ADP + dUDP  (cytosol)
   Genes: 1590_._360_._peg_._580

12. 5,10-Methylenetetrahydrofolate:dUMP C-methyltransferase, EC 2.1.1.45
   5-10-Methylenetetrahydrofolate + dUMP → dTMP + Dihydrofolate  (cytosol)
   Genes: 1590_._360_._peg_._811

13. ATP:thymidine 5'-phosphotransferase, EC 2.7.1.21
   ATP + Thymidine ⇌ ADP + H+ + dTMP  (cytosol)
   Genes: 1590_._360_._peg_._1812

14. ATP:dTMP phosphotransferase, EC 2.7.4.12, 2.7.4.13, 2.7.4.9
   ATP + H+ + dTMP ⇌ ADP + dTDP  (cytosol)
   Genes: 1590_._360_._peg_._186

15. ATP:dTDP phosphotransferase, EC 2.7.4.6
   ATP + dTDP ⇌ ADP + TTP  (cytosol)
   Genes: 1590_._360_._peg_._2452

16. 2'-Deoxyuridine 5'-diphosphate:oxidized-thioredoxin 2'-oxidoreductase, EC 1.17.4.1
   UDP + trdrd → H2O + dUDP + trdox  (cytosol)
   Genes: 1590_._360_._peg_._172 and 1590_._360_._peg_._173 and 1590_._360_._peg_._255

17. ATP:CDP phosphotransferase, EC 2.7.4.6
   ATP + CDP ⇌ ADP + CTP  (cytosol)
   Genes: 1590_._360_._peg_._2452

18. UTP:ammonia ligase(ADP-forming), EC 6.3.4.2
   ATP + NH3 + UTP ⇌ ADP + Phosphate + CTP + 2 H+  (cytosol)
   Genes: 1590_._360_._peg_._1289 or 1590_._360_._peg_._20

19. dCMP aminohydrolase, EC 3.5.4.12
   H2O + H+ + dCMP → NH3 + dUMP  (cytosol)
   Genes: 1590_._360_._peg_._2894

20. Orotidine-5'-phosphate:diphosphate phospho-alpha-D-ribosyl-transferase, EC 2.4.2.10
   PRPP + Orotate → PPi + H+ + Orotidylic acid  (cytosol)
   Genes: 1590_._360_._peg_._1230 or 1590_._360_._peg_._1209

21. orotidine-5'-phosphate carboxy-lyase (UMP-forming), EC 4.1.1.23
   H+ + Orotidylic acid → CO2 + UMP  (cytosol)
   Genes: 1590_._360_._peg_._1229

22. GTP:uridine 5'-phosphotransferase, EC 2.7.1.48
   GTP + Uridine ⇌ GDP + H+ + UMP  (cytosol)
   Genes: 1590_._360_._peg_._534

23. ATP:UMP phosphotransferase, EC 2.7.4.14, 2.7.4.22, 2.7.4.4
   ATP + H+ + UMP ⇌ ADP + UDP  (cytosol)
   Genes: 1590_._360_._peg_._2657 or 1590_._360_._peg_._580

24. ATP:uridine 5'-phosphotransferase, EC 2.7.1.48
   ATP + Uridine ⇌ ADP + H+ + UMP  (cytosol)
   Genes: 1590_._360_._peg_._534

25. ITP:uridine 5'-phosphotransferase, EC 2.7.1.48
   ITP + Uridine ⇌ H+ + IDP + UMP  (cytosol)
   Genes: 1590_._360_._peg_._534

26. ITP:cytidine 5'-phosphotransferase, EC 2.7.1.48
   ITP + Cytidine ⇌ CMP + H+ + IDP  (cytosol)
   Genes: 1590_._360_._peg_._822

27. (S)-Dihydroorotate amidohydrolase, EC 3.5.2.3
   H2O + S-Dihydroorotate ⇌ H+ + N-Carbamoyl-L-aspartate  (cytosol)
   Genes: 1590_._360_._peg_._1225

28. GTP:cytidine 5'-phosphotransferase, EC 2.7.1.-, 2.7.1.48
   GTP + Cytidine ⇌ GDP + CMP + H+  (cytosol)
   Genes: 1590_._360_._peg_._534

29. 2',3'-Cyclic CMP 3'-nucleotidohydrolase, EC 3.1.4.16
   H2O + 2',3'-Cyclic CMP → H+ + 3'-CMP  (cytosol)
   Genes: 1590_._360_._peg_._2205

30. 5,6-Dihydrouracil:NAD+ oxidoreductase, EC 1.3.1.1
   NAD + Hydrouracil ⇌ NADH + H+ + Uracil  (cytosol)
   Genes: 1590_._360_._peg_._2985

31. uracil hydro-lyase (adding D-ribose 5-phosphate;pseudouridine-5'-phosphate-forming), EC 3.2.-.-, 4.2.1.70
   Uracil + ribose-5-phosphate → H2O + Pseudouridine 5'-phosphate  (cytosol)
   Genes: 1590_._360_._peg_._1425 and 1590_._360_._peg_._731 and 1590_._360_._peg_._827

32. UMP:diphosphate phospho-alpha-D-ribosyltransferase, EC 2.4.2.9
   Uracil + PRPP → PPi + H+ + UMP  (cytosol)
   Genes: (1590_._360_._peg_._1223 or 1590_._360_._peg_._732) and 1590_._360_._peg_._1817

33. 2',3'-Cyclic UMP 3'-nucleotidohydrolase, EC 3.1.4.16
   H2O + 2',3'-Cyclic UMP → H+ + 3'-UMP  (cytosol)
   Genes: 1590_._360_._peg_._2205

34. hydrogen-carbonate:L-glutamine amido-ligase (ADP-forming, carbamate-phosphorylating), EC 6.3.5.5
   H2O + 2 ATP + L-Glutamine + H2CO3 → 2 ADP + Phosphate + L-Glutamate + 2 H+ + Carbamoylphosphate  (cytosol)
   Genes: (1590_._360_._peg_._1226 or 1590_._360_._peg_._1267 or 1590_._360_._peg_._733) and (1590_._360_._peg_._1227 or 1590_._360_._peg_._1268 or 1590_._360_._peg_._734)

35. Carbamoyl-phosphate:L-aspartate carbamoyltransferase, EC 2.1.3.2
   L-Aspartate + Carbamoylphosphate → Phosphate + H+ + N-Carbamoyl-L-aspartate  (cytosol)
   Genes: 1590_._360_._peg_._1224

36. ATP:cytidine 5'-phosphotransferase, EC 2.7.1.-, 2.7.1.213, 2.7.1.48
   ATP + Cytidine ⇌ ADP + CMP + H+  (cytosol)
   Genes: 1590_._360_._peg_._534

37. Deoxycytidine aminohydrolase, EC 3.5.4.14, 3.5.4.5
   H2O + H+ + Deoxycytidine → NH3 + Deoxyuridine  (cytosol)
   Genes: 1590_._360_._peg_._568

38. Cytidine aminohydrolase, EC 3.5.4.5
   H2O + H+ + Cytidine → NH3 + Uridine  (cytosol)
   Genes: 1590_._360_._peg_._568

39. 5,6-Dihydrothymine:NAD+ oxidoreductase, EC 1.3.1.1
   NAD + Dihydrothymine ⇌ NADH + H+ + Thymine  (cytosol)
   Genes: 1590_._360_._peg_._2985

40. ATP:UDP phosphotransferase, EC 2.7.4.6
   ATP + UDP ⇌ ADP + UTP  (cytosol)
   Genes: 1590_._360_._peg_._2452

41. UTP:L-glutamine amido-ligase (ADP-forming), EC 6.3.4.2
   H2O + ATP + L-Glutamine + UTP → ADP + Phosphate + L-Glutamate + CTP + 2 H+  (cytosol)
   Genes: 1590_._360_._peg_._1289 or 1590_._360_._peg_._20

42. UTP:cytidine 5'-phosphotransferase, EC 2.7.1.48
   UTP + Cytidine ⇌ UDP + CMP + H+  (cytosol)
   Genes: 1590_._360_._peg_._534

Subsystem: Pyrimidine metabolism